One subsystem of SRR9274678.asm1 (Gibbons-Lab/2021_microbiome_course_data), a genome-scale metabolic model of an organism or community that the file does not name: 20 reactions and 16 genes.
The model file names no subsystems; reactions are grouped by the subsystem or pathway that their identifiers have in BiGG, VMH, KEGG or MetaCyc, so a group may be only a fragment of its pathway.

reaction | equation | compartment | EC | gene rule | PMID
3-hydroxyisobutyryl-CoA hydrolase | (S)-3-Hydroxyisobutyryl-CoA + H2O => 3-Hydroxy-2-methylpropanoate + Coenzyme A + H+ | cytosol | 3.1.2.4 | - | -
Acyl CoA dehydrogenase  isobutyryl CoA | 2 Isobutyryl-CoA + O2 => 2 2-Methylprop-2-enoyl-CoA + 2 H2O | cytosol | 1.3.99.2 | - | -
Dihydroxy-acid dehydratase (2,3-dihydroxy-3-methylbutanoate) | (R)-2,3-Dihydroxy-3-methylbutanoate => 3-Methyl-2-oxobutanoate + H2O | cytosol | 4.2.1.9 | k141_58_6 | -
2-isopropylmalate synthase | 3-Methyl-2-oxobutanoate + Acetyl-CoA + H2O => 3-Carboxy-3-hydroxy-4-methylpentanoate + Coenzyme A + H+ | cytosol | 2.3.3.13 | k141_54_33 | -
2-isopropylmalate hydratase | 2-Isopropylmaleate + H2O <=> 3-Carboxy-3-hydroxy-4-methylpentanoate | cytosol | 4.2.1.33 | k141_23_29 or k141_23_30 or (k141_23_29 and k141_23_30) | -
Valine transaminase | 2-Oxoglutarate + L-Valine <=> 3-Methyl-2-oxobutanoate + L-Glutamate | cytosol | 2.6.1.42, 2.6.1.6 | k141_37_36 | -
Valine-pyruvate aminotransferase | 3-Methyl-2-oxobutanoate + L-Alanine <=> Pyruvate + L-Valine | cytosol | 2.6.1.66 | k141_67_167 or k141_79_45 | -
2-aceto-2-hydroxybutanoate synthase | 2-Oxobutanoate + H+ + Pyruvate => (S)-2-Aceto-2-hydroxybutanoate + CO2 | cytosol | 2.2.1.6 | k141_67_12 or k141_67_13 or (k141_67_12 and k141_67_13) | -
Ketol-acid reductoisomerase (2-Acetolactate) | (S)-2-Aceto-2-hydroxybutanoate + H+ + Nicotinamide adenine dinucleotide phosphate - reduced <=> (R)-2,3-Dihydroxy-3-methylpentanoate + Nicotinamide adenine dinucleotide phosphate | cytosol | 1.1.1.86 | k141_54_72 or k141_54_73 | -
Dihydroxy-acid dehydratase (2,3-dihydroxy-3-methylpentanoate) | (R)-2,3-Dihydroxy-3-methylpentanoate => (S)-3-Methyl-2-oxopentanoate + H2O | cytosol | 4.2.1.9 | k141_58_6 | -
Isoleucine transaminase | 2-Oxoglutarate + L-Isoleucine <=> (S)-3-Methyl-2-oxopentanoate + L-Glutamate | cytosol | 2.6.1.42 | k141_37_36 | -
Leucine transaminase | 2-Oxoglutarate + L-Leucine <=> 4-Methyl-2-oxopentanoate + L-Glutamate | cytosol | 2.6.1.42, 2.6.1.6, 2.6.1.67 | k141_37_36 | -
Acetolactate synthase | H+ + 2 Pyruvate => (S)-2-Acetolactate + CO2 | cytosol | 2.2.1.6 | k141_67_12 or k141_67_13 or (k141_67_12 and k141_67_13) | -
Ketol-acid reductoisomerase (2,3-dihydroxy-3-methylbutanoate) | (R)-2,3-Dihydroxy-3-methylbutanoate + Nicotinamide adenine dinucleotide phosphate <=> (S)-2-Acetolactate + H+ + Nicotinamide adenine dinucleotide phosphate - reduced | cytosol | 1.1.1.383, 1.1.1.86 | k141_54_72 or k141_54_73 | -
IBHH | 2 methylbutyraldehyde + Nicotinamide adenine dinucleotide - reduced <=> H+ + Isobutanol + Nicotinamide adenine dinucleotide | cytosol | - | k141_63_110 or k141_63_17 | -
3-isopropylmalate dehydrogenase | 3-Carboxy-2-hydroxy-4-methylpentanoate + Nicotinamide adenine dinucleotide => 3-Carboxy-4-methyl-2-oxopentanoate + H+ + Nicotinamide adenine dinucleotide - reduced | cytosol | 1.1.1.85 | k141_67_88 | -
2-Oxo-4-methyl-3-carboxypentanoate decarboxylation | 3-Carboxy-4-methyl-2-oxopentanoate + H+ => 4-Methyl-2-oxopentanoate + CO2 | cytosol | 1.1.1.85 | k141_67_88 (can also be spontaneous) | -
3-isopropylmalate dehydratase | 3-Carboxy-2-hydroxy-4-methylpentanoate <=> 2-Isopropylmaleate + H2O | cytosol | 4.2.1.33 | k141_23_29 or k141_23_30 or (k141_23_29 and k141_23_30) | -
L-threonine deaminase | L-Threonine => 2-Oxobutanoate + Ammonium | cytosol | 4.3.1.19 | k141_13_8 or k141_27_23 or k141_67_12 or k141_67_13 | -
Isoleucine biosynthesi step i | 2-Oxobutanoate + Hydroxy ethyl Thiamin diphosphate => (S)-2-Aceto-2-hydroxybutanoate + Thiamine diphosphate | cytosol | - | k141_67_13 or (k141_67_12 and k141_67_13) | -

Subsystem: Valine, leucine, and isoleucine metabolism